A KEGG organism pathway
Organism: Shewanella sp. Pdp11 (Prokaryotes > Bacteria > other Gammaproteobacteria > Shewanella)
Projected from a reference pathway through KEGG orthologs, so not all of it need apply to this organism.
Only part of this genome's gene assignments is listed here.

Reactions
Succinate semialdehyde => Succinate. Succinate semialdehyde + NAD+ + H2O <=> Succinate + NADH + H+ (R00713, EC 1.2.1.16). Catalysed by succinate-semialdehyde dehydrogenase / glutarate-semialdehyde dehydrogenase: gabD (AYJ58_08450).
Succinate semialdehyde => Succinate. Succinate semialdehyde + NADP+ + H2O <=> Succinate + NADPH + H+ (R00714, EC 1.2.1.16, 1.2.1.79). Catalysed by succinate-semialdehyde dehydrogenase / glutarate-semialdehyde dehydrogenase: gabD.
Succinate <=> Fumarate. Quinone + Succinate <=> Hydroquinone + Fumarate (R02164, EC 1.3.5.1). Catalysed by succinate dehydrogenase flavoprotein subunit: sdhA (AYJ58_14830); succinate dehydrogenase iron-sulfur subunit: sdhB (AYJ58_14825); succinate dehydrogenase membrane anchor subunit: sdhD (AYJ58_14835); succinate dehydrogenase iron-sulfur subunit: frdB (AYJ58_04730).
Pyruvate => (S)-2-Acetolactate. (S)-2-Acetolactate + CO2 <=> 2 Pyruvate (R00226, EC 2.2.1.6). Catalysed by acetolactate synthase I/II/III large subunit: AYJ58_14170; acetolactate synthase I/III small subunit: ilvH (AYJ58_14175).
Crotonoyl-CoA <=> (S)-3-Hydroxybutanoyl-CoA. (S)-3-Hydroxybutanoyl-CoA <=> Crotonoyl-CoA + H2O (R03026, EC 4.2.1.17). Catalysed by 3-hydroxyacyl-CoA dehydrogenase / enoyl-CoA hydratase / 3-hydroxybutyryl-CoA epimerase: fadJ (AYJ58_16085); 3-hydroxyacyl-CoA dehydrogenase / enoyl-CoA hydratase / 3-hydroxybutyryl-CoA epimerase / enoyl-CoA isomerase: fadB (AYJ58_02675).
(S)-3-Hydroxybutanoyl-CoA <=> Acetoacetyl-CoA. (S)-3-Hydroxybutanoyl-CoA + NAD+ <=> Acetoacetyl-CoA + NADH + H+ (R01975, EC 1.1.1.35). Catalysed by 3-hydroxyacyl-CoA dehydrogenase / enoyl-CoA hydratase / 3-hydroxybutyryl-CoA epimerase: fadJ; 3-hydroxyacyl-CoA dehydrogenase / enoyl-CoA hydratase / 3-hydroxybutyryl-CoA epimerase / enoyl-CoA isomerase: fadB.
(S)-3-Hydroxybutanoyl-CoA <=> (R)-3-Hydroxybutanoyl-CoA (R03276, EC 5.1.2.3). Catalysed by 3-hydroxyacyl-CoA dehydrogenase / enoyl-CoA hydratase / 3-hydroxybutyryl-CoA epimerase: fadJ; 3-hydroxyacyl-CoA dehydrogenase / enoyl-CoA hydratase / 3-hydroxybutyryl-CoA epimerase / enoyl-CoA isomerase: fadB.

The pathway described above: Butanoate metabolism - Shewanella sp. Pdp11
KEGG pathway shep00650
Class: Metabolism > Carbohydrate metabolism
